alpha-Linolenic acid metabolism in Escherichia coli O18:K1:H7 (strain IHE3034 / ExPEC)
Subsystem of Path2Models BMID000000142367, a genome-scale metabolic model of Escherichia coli O18:K1:H7 (strain IHE3034 / ExPEC). It holds 9 reactions and 8 genes.
The model assigns no subsystems; reactions are grouped by the KEGG pathway of their KEGG reaction, so a group may be only a fragment of its pathway. Arrows are two-way because the pipeline did not curate directions.

1. R07899 (MNXR17658_i), EC 2.3.1.16
   CoA + OPC4-3-ketoacyl-CoA <=> acetyl-CoA(4-) + jasmonoyl-CoA  (intracellular)
   Genes: ECOK1_2623 or MetaCyc_GI9T_2623_MONOMER or MetaCyc_GI9T_4312_MONOMER

2. R07902 (MNXR60559_i), EC 3.1.2.20, 3.2.1.-
   H2O + jasmonoyl-CoA <=> H(+) + CoA + (+)-7-iso-jasmonate  (intracellular)
   Genes: MetaCyc_GI9T_434_MONOMER

3. R07895 (MNXR17654_i), EC 2.3.1.16
   CoA + OPC6-3-ketoacyl-CoA <=> acetyl-CoA(4-) + OPC4-CoA  (intracellular)
   Genes: ECOK1_2623 or MetaCyc_GI9T_2623_MONOMER or MetaCyc_GI9T_4312_MONOMER

4. R07891 (MNXR17650_i), EC 2.3.1.16
   CoA + OPC8-3-ketoacyl-CoA <=> acetyl-CoA(4-) + OPC6-CoA  (intracellular)
   Genes: ECOK1_2623 or MetaCyc_GI9T_2623_MONOMER or MetaCyc_GI9T_4312_MONOMER

5. R07859 (MNXR48832_i), EC 3.1.1.4
   alpha-linolenate + 1-acylglycerophosphocholine <=> a 1,2-diacyl-sn-glycero-3-phosphocholine + H2O  (intracellular)
   Genes: ECOK1_4271

6. R07860 (MNXR60536_i), EC 3.1.1.32
   2-acylglycerophosphocholine + alpha-linolenate <=> a 1,2-diacyl-sn-glycero-3-phosphocholine + H2O  (intracellular)
   Genes: ECOK1_4271

7. R07893 (MNXR17652_i), EC 4.2.1.17, 4.2.1.74
   H2O + OPC6-trans-2-enoyl-CoA <=> OPC6-3-hydroxyacyl-CoA  (intracellular)
   Genes: MetaCyc_GI9T_4720_MONOMER or MetaCyc_GI9T_2622_MONOMER or MetaCyc_GI9T_4313_MONOMER

8. R07889 (MNXR17648_i), EC 4.2.1.17, 4.2.1.74
   H2O + OPC8-trans-2-enoyl-CoA <=> OPC8-3-hydroxyacyl-CoA  (intracellular)
   Genes: MetaCyc_GI9T_4720_MONOMER or MetaCyc_GI9T_2622_MONOMER or MetaCyc_GI9T_4313_MONOMER

9. R07897 (MNXR17656_i), EC 4.2.1.17, 4.2.1.74
   H2O + OPC4-trans-2-enoyl-CoA <=> OPC4-3-hydroxyacyl-CoA  (intracellular)
   Genes: MetaCyc_GI9T_4720_MONOMER or MetaCyc_GI9T_2622_MONOMER or MetaCyc_GI9T_4313_MONOMER

Genes: ECOK1_2623, MetaCyc_GI9T_2623_MONOMER, MetaCyc_GI9T_4312_MONOMER, ECOK1_4271, MetaCyc_GI9T_4720_MONOMER, MetaCyc_GI9T_2622_MONOMER, MetaCyc_GI9T_4313_MONOMER, MetaCyc_GI9T_434_MONOMER